Ubiquinone and other terpenoid-quinone biosynthesis in an organism or community that the file does not name
Subsystem of TBepi3207 (joshamilton/Hamilton_acI_2017), a genome-scale metabolic model of an organism or community that the file does not name. It holds 6 reactions and 6 genes.
The model file names no subsystems; reactions are grouped by the subsystem or pathway that their identifiers have in BiGG, VMH, KEGG or MetaCyc, so a group may be only a fragment of its pathway.

1. Chorismate hydroxymutase (rxn01258_c), EC 5.4.4.2, 5.4.99.6
   Chorismate <=> Isochorismate  (cytosol)
   Genes: TBepi3207_CDS_1774 or TBepi3207_CDS_1774

2. 2-succinyl-5-enolpyruvyl-6-hydroxy-3-cyclohexene-1-carboxylate (rxn11702_c), EC 2.2.1.9
   2-Oxoglutarate + Isochorismate => 2-Succinyl-5-enolpyruvyl-6-hydroxy-3-cyclohexene-1-carboxylate  (cytosol)
   Genes: TBepi3207_CDS_1773

3. L-Tyrosine:2-oxoglutarate aminotransferase (rxn00527_c), EC 2.6.1.1, 2.6.1.5, 2.6.1.57
   L-Tyrosine <=> p-hydroxyphenylpyruvate  (cytosol)
   Genes: TBepi3207_CDS_1545 and unknown gene

4. O-succinylbenzoate-CoA synthase (rxn02832_c), EC 4.2.1.113
   SHCHC => Succinylbenzoate  (cytosol)
   Genes: TBepi3207_CDS_1772

5. O-Succinylbenzoate:CoA ligase (AMP-forming) (rxn02831_c), EC 6.2.1.26
   Succinylbenzoate => Succinylbenzoyl-CoA  (cytosol)
   Genes: TBepi3207_CDS_1770

6. rxn05024 (rxn05024_c), EC 4.1.3.36
   Succinylbenzoyl-CoA => 1,4-Dihydroxy-2-naphthoyl-CoA  (cytosol)
   Genes: TBepi3207_CDS_1771

Genes: TBepi3207_CDS_1774, TBepi3207_CDS_1545, TBepi3207_CDS_1773, TBepi3207_CDS_1771, TBepi3207_CDS_1770, TBepi3207_CDS_1772